AGORA2 Escherichia coli KTE141: Primary amine metabolism
Organism: Escherichia coli KTE141
4 reactions and 6 genes.

reaction | equation | compartment | EC | gene rule | PMID
N-Methyl-2-oxoglutaramate methylamidohydrolase | H2O + N-Methyl-2-oxoglutaramate <-> 2-Oxoglutarate + methylammonium | cytosol | - | A1YS_RS01630 or WP_001297937.1 | -
Octopamine hydro-lyase (deaminating) | p-Hydroxyphenylethanolamine <-> (4-hydroxyphenyl)acetaldehyde + Ammonium | cytosol | - | WP_001529341.1 or A1YS_RS09295 | -
NADH:trimethylamine-N-oxide oxidoreductase, irreversible | FAD + H2O + trimethylamine -> FADH2 + H+ + Trimethylamine N-oxide | cytosol | - | A1YS_RS11300 or A1YS_RS16230 | -
NADH:trimethylamine-N-oxide oxidorductase, irreversible | 2 H+ + NADH + Trimethylamine N-oxide -> H2O + NAD+ + trimethylamine | cytosol | - | A1YS_RS11300 or A1YS_RS16230 | -